AGORA2 Eggerthella lenta DSM 2243: Heme synthesis
Organism: Eggerthella lenta DSM 2243
4 reactions and 4 genes.

reaction | equation | compartment | EC | gene rule | PMID
Ferrochelatase, Cytosol | Fe2+ + Protoporphyrin -> 2 H+ + Protoheme | cytosol | - | g.1738.peg.1155 | -
Porphobilinogen Synthase | 2 5-Amino-4-oxopentanoate -> 2 H2O + H+ + Porphobilinogen | cytosol | 4.2.1.24 | g.1738.peg.2974 | -
Hydroxymethylbilane Synthase | H2O + 4 Porphobilinogen -> Hydroxymethylbilane + 4 Ammonium | cytosol | 2.5.1.61, 4.3.1.8 | g.1738.peg.2070 | -
Uroporphyrinogen-Iii Synthase | Hydroxymethylbilane -> H2O + Uroporphyrinogen III | cytosol | 4.2.1.75 | g.1738.peg.2514 | -